Galactose metabolism in Staphylococcus aureus M0953
Subsystem of AGORA2 Staphylococcus aureus M0953, a genome-scale metabolic model of Staphylococcus aureus M0953, version 2.01. It holds 9 reactions and 6 genes.

reaction | equation | compartment | EC | gene rule | PMID
6-phospho-beta-galactosidase | H2O + Lactose 6-phosphate <=> 6-Phospho-D-galactose + D-glucose | cytosol | 3.2.1.85 | - | -
6-phospho-beta-galactosidase | H2O + Lactose 6-phosphate <=> 6-Phospho-D-galactose + beta D-glucose | cytosol | 3.2.1.85 | U3U_RS12555 | -
galactose-6-phosphate isomerase | 6-Phospho-D-galactose <=> D-Tagatose 6-phosphate | cytosol | 5.3.1.26 | - | -
Galactitol-1-phosphate dehydrogenase | Galactitol 1-phosphate + NAD+ <=> H+ + NADH + D-Tagatose 6-phosphate | cytosol | 1.1.1.251 | U3U_RS16280 | -
Galactokinase | ATP + D-Galactose => ADP + D-galactopyranose 1-phosphate + H+ | cytosol | 2.7.1.6 | - | -
UDPglucose-Hexose-1-Phosphate Uridylyltransferase | D-galactopyranose 1-phosphate + UDPglucose <=> D-Glucose 1-phosphate + UDP-D-galactose(2-) | cytosol | 2.7.7.12 | - | -
UTP-Glucose-1-Phosphate Uridylyltransferase | D-Glucose 1-phosphate + H+ + UTP <=> Diphosphate + UDPglucose | cytosol | 2.7.7.9 | U3U_RS14055 | -
UDPglucose 4-Epimerase | UDPglucose <=> UDP-D-galactose(2-) | cytosol | 5.1.3.2 | U3U_RS15685 or U3U_RS15860 | -
Tagatose-bisphosphate aldolase | D-Tagatose 1,6-biphosphate <=> Dihydroxyacetone phosphate + Glyceraldehyde 3-phosphate | cytosol | 4.1.2.40 | U3U_RS12570 | -

Genes: U3U_RS12555, U3U_RS14055, U3U_RS16280, U3U_RS12570, U3U_RS15685, U3U_RS15860